One subsystem of Gut microbiome atlas model msp_0041, a genome-scale metabolic model of Prevotella copri 1 (metagenomic species pangenome msp_0041): 19 reactions.
The model file names no subsystems; reactions are grouped by the subsystem or pathway that their identifiers have in BiGG, VMH, KEGG or MetaCyc, so a group may be only a fragment of its pathway.

reaction | equation | compartment | EC | gene rule | PMID
beta-D-Glucoside glucohydrolase | H2O + CELB => 2 beta-D-Glucose | cytosol | 3.2.1.21 | - | -
1,4-beta-D-Glucan glucohydrolase | H2O + CELB => 2 D-Glucose | cytosol | 3.2.1.74, 3.2.1.21 | - | -
Cellobiose:orthophosphate alpha-D-glucosyltransferase | Phosphate + H+ + CELB <=> D-Glucose + Glucose-1-phosphate | cytosol | 2.4.1.20 | - | -
Amylomaltase (maltotriose) | Maltose + Amylotriose <=> D-Glucose + Maltotetraose | cytosol | 2.4.1.25 | - | -
Amylomaltase (maltotetraose) | Maltose + Maltotetraose <=> D-Glucose + Maltopentaose | cytosol | 2.4.1.25 | - | -
Amylomaltase (maltopentaose) | Maltose + Maltopentaose <=> D-Glucose + Maltohexaose | cytosol | 2.4.1.25 | - | -
ADP-glucose: D-glucose 1-alpha-D-glucosyltransferase | D-Glucose + ADPglucose => ADP + TRHL | cytosol | 2.4.1.245 | - | -
Maltose alpha-D-glucosylmutase | Maltose <=> TRHL | cytosol | 5.4.99.16 | - | -
rxn11965 | H+ + TRHL + Protein N-pros-phosphohistidine => Trehalose 6-phosphate + Protein histidine | cytosol | 2.7.1.69 | - | -
ATP:alpha-D-glucose-1-phosphate adenyltransferase | ATP + Glucose-1-phosphate <=> PPi + ADPglucose | cytosol | 2.7.7.27 | - | -
CTP:D-glucose-1-phosphate cytidylyltransferase | CTP + Glucose-1-phosphate <=> PPi + CDP-glucose | cytosol | 2.7.7.33 | - | -
1,4-alpha-D-Glucan:orthophosphate alpha-D-glucosyltransferase | Phosphate + H+ + Starch <=> Glucose-1-phosphate + Amylose | cytosol | 2.4.1.1 | - | -
UDP-D-glucuronate carboxy-lyase | H+ + UDPglucuronate <=> CO2 + UDP-xylose | cytosol | 4.1.1.35 | - | -
beta-D-Glucose 1-phosphate 1,6-phosphomutase | beta-D-Glucose 1-phosphate <=> beta-D-Glucose 6-phosphate | cytosol | 5.4.2.6 | - | -
Dextrin 6-alpha-D-glucanohydrolase | H2O + Starch => D-Glucose + Amylose | cytosol | 3.2.1.33 | - | -
Cyclomaltodextrin dextrin-hydrolase (decyclizing) | H2O + Cyclomaltodextrin => Maltodextrin | cytosol | 3.2.1.54 | - | -
D-Glucoside glucohydrolase | H2O + D-Glucoside => D-Glucose + ROH | cytosol | 3.2.1.21 | - | -
1,4-alpha-D-Glucan maltohydrolase | Starch => 4 D-Glucose + Maltose | cytosol | 3.2.1.2 | - | -
alpha-D-Glucoside glucohydrolase | H2O + Maltose => 2 D-Glucose | cytosol | 3.2.1.20 | - | -

Subsystem: Starch and sucrose metabolism